halo_metacycmodel_60 (Halo-GEM): phosphopantothenate biosynthesis I
Organism: an organism that the file does not name
4 reactions and 4 genes.

1. 3-methyl-2-oxobutanoate hydroxymethyltransferase;ketopantoate hydroxymethyltransferase, EC 2.1.2.11
   3-methyl-2-oxobutanoate + (-)CH2H4folate + H2O <-> 2-dehydropantoate + H4PteGlun  (system)
   Genes: g2302

2. 2-dehydropantoate 2-reductase, EC 1.1.1.169
   2-dehydropantoate + NADPH + H+ -> (R)-pantoate + NADP+  (system)
   Genes: g0241

3. pantoate:beta-alanine ligase;pantoate beta-alanine ligase;pantothenate synthetase, EC 6.3.2.1
   ATP + beta-alanine + (R)-pantoate -> AMP + (R)-pantothenate + diphosphate + H+  (system)
   Genes: g2301

4. pantothenate kinase, EC 2.7.1.33
   ATP + (R)-pantothenate -> (R)-4'-phosphopantothenate + ADP + H+  (system)
   Genes: g2103

Genes: g2302, g0241, g2103, g2301